Organism: Mus musculus
Category: Metabolite Pathway / Metabolic

Description:
A triglyceride (TG, triacylglycerol, TAG, or triacylglyceride) is an ester derived from glycerol and three fatty acids. Triglycerides are the main constituents of body fat in humans and other animals, as well as vegetable fat. They are also present in the blood to enable the bidirectional transference of adipose fat and blood glucose from the liver, and are a major component of human skin oils. (Wikipedia) De novo biosynthesis of triglycerides is also known as the phosphatidic acid pathway, and it is mainly associated with the liver and adipose tissue. All membrane-localized enzymes are coloured dark green in the image. First, dihydroxyacetone phosphate (or glycerone phosphate) from glycolysis is used by the cytosolic enzyme glycerol-3-phosphate dehydrogenase [NAD(+)] to synthesize sn-glycerol 3-phosphate. Second, the mitochondrial outer membrane enzyme glycerol-3-phosphate acyltransferase esterifies an acyl-group to the sn-1 position of sn-glycerol 3-phosphate to form 1-acyl-sn-glycerol 3-phosphate (lysophosphatidic acid or LPA). The next three steps are localized to the endoplasmic reticulum membrane. The enzyme 1-acyl-sn-glycerol-3-phosphate acyltransferase converts LPA into phosphatidic acid (1,2-diacyl-sn-glycerol 3-phosphate) by esterifying an acyl-group to the sn-2 position of the glycerol backbone. Next, magnesium-dependent phosphatidate phosphatase catalyzes the conversion of phosphatidic acid into diacylglycerol. Last, the enzyme diacylglycerol O-acyltransferase synthesizes triacylglycerol from diacylglycerol and a fatty acyl-CoA.

Reactions among these elements:
1. Dihydroxyacetone phosphate + NADH => Glycerol 3-phosphate + NAD; catalysed by Glycerol-3-phosphate dehydrogenase [NAD(+)], cytoplasmic (Gpd1)
2. Docosadienoyl-CoA + Glycerol 3-phosphate => Coenzyme A + LysoPA(22:2(13Z,16Z)/0:0); catalysed by Glycerol-3-phosphate acyltransferase (Gpam)
3. LysoPA(22:2(13Z,16Z)/0:0) + Myristoleoyl-CoA => Coenzyme A + PA(22:2(13Z,16Z)/14:1(9Z)); catalysed by 1-Acyl-sn-glycerol-3-phosphate acyltransferase
4. PA(22:2(13Z,16Z)/14:1(9Z)) + Water => DG(22:2(13Z,16Z)/14:1(9Z)/0:0) + Phosphate; catalysed by Phosphatidate phosphatase
5. DG(22:2(13Z,16Z)/14:1(9Z)/0:0) + Docosahexaenoyl-CoA => TG(22:2(13Z,16Z)/14:1(9Z)/22:6(4Z,7Z,10Z,13Z,16Z,19Z)) + Coenzyme A; catalysed by Diacylglycerol O-acyltransferase

Proteins:
Glycerol-3-phosphate dehydrogenase [NAD(+)], cytoplasmic (Gpd1, P13707); Glycerol-3-phosphate dehydrogenase [NAD(+)], cytoplasmic (Gpd1, Q5DTS5); Glycerol-3-phosphate acyltransferase; 1-acyl-sn-glycerol-3-phosphate acyltransferase

Genes in the diagram:
Gpam, Agpat1, Lpin1, Dgat1

Metabolites:
Coenzyme A; DG(22:2(13Z,16Z)/14:1(9Z)/0:0); Dihydroxyacetone phosphate; Docosadienoyl-CoA; Docosahexaenoyl-CoA; Glycerol 3-phosphate; Hydrogen Ion; LysoPA(22:2(13Z,16Z)/0:0); Myristoleoyl-CoA; NAD; NADH; PA(22:2(13Z,16Z)/14:1(9Z)); Phosphate; TG(22:2(13Z,16Z)/14:1(9Z)/22:6(4Z,7Z,10Z,13Z,16Z,19Z)); Water

References:
PMID 3027100, PMID 3755721, PMID 3015943, PMID 1721057, PMID 16682971, PMID 16141072, PMID 9299423, PMID 14656967, PMID 15367102, PMID 11792863, PMID 11138012, PMID 9789033

Pathway: De Novo Triacylglycerol Biosynthesis TG(22:2(13Z,16Z)/14:1(9Z)/22:6(4Z,7Z,10Z,13Z,16Z,19Z)) (SMP0138133)